One subsystem of GCF_022693565.1 (pascalaldo/bigg_models_data), a genome-scale metabolic model of an organism or community that the file does not name: 5 reactions and 4 genes.
The model file names no subsystems; reactions are grouped by the subsystem or pathway that their identifiers have in BiGG, VMH, KEGG or MetaCyc, so a group may be only a fragment of its pathway.

reaction | equation | compartment | EC | gene rule | PMID
Anthranilate synthase 2 | Chorismate + Ammonium → Anthranilate + H2O + H+ + Pyruvate | cytosol | 4.1.3.27 | CLOINNGCF_022693565_06040 and CLOINNGCF_022693565_06045 | -
Prephenate transaminase | L-Glutamate + H+ + Prephenate ⇌ L-Arogenate + 2-Oxoglutarate | cytosol | - | - | -
ARNO | L-Arogenate + NAD+ → CO2 + H+ + NADH + L-Tyrosine | cytosol | - | CLOINNGCF_022693565_16915 | -
L-Arogenate hydro-lyase | L-Arogenate → CO2 + H2O + L-Phenylalanine | cytosol | 4.2.1.51, 4.2.1.91 | CLOINNGCF_022693565_16940 | -
C4HP | 3-(4-Hydroxyphenyl)pyruvate + H+ ⇌ 4-Hydroxyphenylacetaldehyde + CO2 | cytosol | - | - | -

Genes: CLOINNGCF_022693565_06040, CLOINNGCF_022693565_06045, CLOINNGCF_022693565_16915, CLOINNGCF_022693565_16940

Subsystem: Phenylalanine, tyrosine and tryptophan biosynthesis